Tetracycline biosynthesis in Haemophilus influenzae F3031
Subsystem of Path2Models BMID000000141698, a genome-scale metabolic model of Haemophilus influenzae F3031. It holds 1 reaction and 4 genes.
The model assigns no subsystems; reactions are grouped by the KEGG pathway of their KEGG reaction, so a group may be only a fragment of its pathway. Arrows are two-way because the pipeline did not curate directions.

- H(+) + malonyl-CoA(5-) + ADP + phosphate <=> acetyl-CoA(4-) + ATP + bicarbonate in the intracellular. Acetyl-CoA:carbon-dioxide ligase (ADP-forming) (EC 6.4.1.2), encoded by HIBPF06440 or HIBPF12760 or HIBPF12770 or HIBPF19290.